Model Exported from COBRA Toolbox (Chao-NNU/Pan-genome-sacle-metabolic-model-of-Aspergillus): Transport (part 2 of 2)
Organism: Aspergillus fumigatus
409 reactions and 12 genes.
The model file names no subsystems; reactions are grouped by the subsystem or pathway that their identifiers have in BiGG, VMH, KEGG or MetaCyc, so a group may be only a fragment of its pathway.

207. tetradecanoate export
   tetradecanoate [cytosol] ⇌ tetradecanoate [extracellular]

208. heptadecanoate export
   heptadecanoate [cytosol] ⇌ heptadecanoate [extracellular]

209. (10E)-heptadecenoate export
   (10E)-heptadecenoate [cytosol] ⇌ (10E)-heptadecenoate [extracellular]

210. torulene export
   torulene [cytosol] ⇌ torulene [extracellular]

211. Lycopene export
   lycopene [cytosol] ⇌ lycopene [extracellular]

212. octanoate export
   octanoate [cytosol] ⇌ octanoate [extracellular]

213. folate export
   folate(2-) [cytosol] ⇌ folate(2-) [extracellular]

214. folate transport
   folate(2-) [cytosol] ⇌ folate(2-) [mitochondrion]

215. neurosporaxanthin export
   neurosporaxanthin [cytosol] ⇌ neurosporaxanthin [extracellular]

216. 2.5-furandimethanol export
   2,5-furandimethanol [cytosol] ⇌ 2,5-furandimethanol [extracellular]

217. 3-methyl-2-butenal export
   3-methyl-2-butenal [cytosol] ⇌ 3-methyl-2-butenal [extracellular]

218. phytosphingosine(1+) export
   phytosphingosine(1+) [cytosol] ⇌ phytosphingosine(1+) [extracellular]

219. oxaloacetate(2-) transport
   oxaloacetate(2-) [cytosol] ⇌ oxaloacetate(2-) [peroxisome]

220. D-aspartate zwitterion export
   D-aspartate zwitterion [extracellular] + H+ [extracellular] ⇌ D-aspartate zwitterion [cytosol] + H+ [cytosol]

221. D-aspartate(1-) transport
   D-aspartate zwitterion [cytosol] ⇌ D-aspartate zwitterion [peroxisome]

222. sphingomyelin export
   sphingomyelin 26 [cytosol] ⇌ sphingomyelin 26 [extracellular]

223. sphingomyelin export
   sphingomyelin 24 [cytosol] ⇌ sphingomyelin 24 [extracellular]

224. ceramide C (C24) export
   ceramide D (C24) [cytosol] ⇌ ceramide D (C24) [extracellular]

225. salicyl alcohol export
   salicyl alcohol [extracellular] ⇌ salicyl alcohol [cytosol]

226. (2-hydroxyphenyl)acetate export
   (2-hydroxyphenyl)acetate [cytosol] + H+ [cytosol] ⇌ (2-hydroxyphenyl)acetate [extracellular] + H+ [extracellular]

227. 2-Methylbutanal export
   2-Methylbutanal [cytosol] ⇌ 2-methylbutanal [extracellular]

228. 2-methylbutan-1-ol export
   2-methylbutan-1-ol [cytosol] ⇌ 2-methylbutan-1-ol [extracellular]

229. 2-methylpropanal export
   2-methylpropanal [cytosol] ⇌ 2-methylpropanal [extracellular]

230. 3-Carboxy-3-hydroxy-4-methylpentanoate export
   3-carboxy-3-hydroxy-4-methylpentanoate [cytosol] ⇌ 3-carboxy-3-hydroxy-4-methylpentanoate [extracellular]

231. (S)-3-methyl-2-oxopentanoate export
   (S)-3-methyl-2-oxopentanoate [extracellular] ⇌ (S)-3-methyl-2-oxopentanoate [cytosol]

232. (S)-3-methyl-2-oxopentanoate transport
   (S)-3-methyl-2-oxopentanoate [cytosol] ⇌ (S)-3-methyl-2-oxopentanoate [mitochondrion]

233. 3-methylthiopropanal export
   3-methylthiopropanal [cytosol] ⇌ 3-methylthiopropanal [extracellular]

234. 4-Hydroxybenzoate export
   4-hydroxybenzoate [extracellular] ⇌ 4-hydroxybenzoate [cytosol]

235. 4-Hydroxybenzoate transport
   4-hydroxybenzoate [cytosol] ⇌ 4-hydroxybenzoate [mitochondrion]

236. (4-hydroxyphenyl)acetaldehyde export
   (4-hydroxyphenyl)acetaldehyde [cytosol] ⇌ (4-hydroxyphenyl)acetaldehyde [extracellular]

237. 5aop_e export
   5-amino-4-oxopentanoate [cytosol] ⇌ 5-amino-4-oxopentanoate [extracellular]

238. 8-amino-7-oxononanoic acid zwitterion export
   8-amino-7-oxononanoic acid zwitterion [extracellular] + H+ [extracellular] ⇌ 8-amino-7-oxononanoic acid zwitterion [cytosol] + H+ [cytosol]

239. D-arabinitol export
   D-arabinitol [extracellular] ⇌ D-arabinitol [cytosol]

240. 4-aminobutanoate export
   4-aminobutanoate [extracellular] + H+ [extracellular] ⇌ 4-aminobutanoate [cytosol] + H+ [cytosol]

241. 4-aminobutanoate transport
   4-aminobutanoate [cytosol] ⇌ 4-aminobutanoate [mitochondrion]

242. Acetoacetate export
   acetoacetate [cytosol] ⇌ acetoacetate [extracellular]

243. Acetaldehyde export
   acetaldehyde [cytosol] ⇌ acetaldehyde [extracellular]

244. acetamide export
   acetamide [cytosol] ⇌ acetamide [extracellular]

245. Acetate export
   acetate [cytosol] ⇌ acetate [extracellular]

246. (R)-Acetoin export
   (R)-acetoin [cytosol] ⇌ (R)-acetoin [extracellular]

247. gamma-Amino-gamma-cyanobutanoate export
   gamma-Amino-gamma-cyanobutanoate [extracellular] ⇌ gamma-amino-gamma-cyanobutanoate [cytosol]

248. Adenine export
   adenine [extracellular] + H+ [extracellular] ⇌ adenine [cytosol] + H+ [cytosol]

249. Adenosine export
   adenosine [extracellular] + H+ [extracellular] ⇌ adenosine [cytosol] + H+ [cytosol]

250. D-Galactosyl-(1->3)-1D-myo-inositol export
   alpha-D-galactosyl-(1->3)-1D-myo-inositol [cytosol] ⇌ alpha-D-galactosyl-(1->3)-1D-myo-inositol [extracellular]

251. agmatinium(2 +) export
   agmatinium(2+) [cytosol] ⇌ agmatinium(2+) [extracellular]

252. 2-oxoglutarate(2-) export
   2-oxoglutarate [extracellular] + H+ [extracellular] ⇌ 2-oxoglutarate [cytosol] + H+ [cytosol]

253. 2-oxoglutarate(2-) transport
   2-oxoglutarate [cytosol] ⇌ 2-oxoglutarate [peroxisome]

254. L-alanine zwitterion export
   L-alanine zwitterion [extracellular] + H+ [extracellular] ⇌ L-alanine zwitterion [cytosol] + H+ [cytosol]

255. urea-1-carboxylate export
   urea-1-carboxylate [extracellular] ⇌ urea-1-carboxylate [cytosol]

256. allantoin export
   allantoin [cytosol] ⇌ allantoin [extracellular]

257. allantoate export_1_0_1_0_0_1_0_1_0_0_1_0_1_0_0_1_0_1_0_0_1_0_1_0_0
   allantoate [extracellular] ⇌ allantoate [cytosol]

258. S-adenosyl-L-methionine zwitterion export
   S-adenosyl-L-methionine zwitterion [extracellular] + H+ [extracellular] ⇌ S-adenosyl-L-methionine zwitterion [cytosol] + H+ [cytosol]

259. S-adenosyl-L-methionine zwitterion transport
   S-adenosyl-L-methionine zwitterion [cytosol] ⇌ S-adenosyl-L-methionine zwitterion [mitochondrion]

260. alpha-aminopropionitrile export
   alpha-aminopropionitrile [extracellular] ⇌ alpha-aminopropionitrile [cytosol]

261. arbutin export
   arbutin [extracellular] ⇌ arbutin [cytosol]

262. L-argininium(1+) export_1_1_1_0_1_1_1_1_0_1_1_1_1_0_1_1_1_1_0_1_1_1_1_0_1
   L-argininium [extracellular] + H+ [extracellular] ⇌ L-argininium [cytosol] + H+ [cytosol]

263. L-asparagine zwitterion export
   L-asparagine zwitterion [extracellular] + H+ [extracellular] ⇌ L-asparagine zwitterion [cytosol] + H+ [cytosol]

264. L-aspartate(1-) export
   L-aspartate [extracellular] + 2 H+ [extracellular] ⇌ L-aspartate [cytosol] + 2 H+ [cytosol]

265. L-glutamate(1-) transport
   L-aspartate [mitochondrion] + L-glutamate [cytosol] ⇌ L-aspartate [cytosol] + L-glutamate [mitochondrion]

266. L-glutamate(1-) transport
   L-glutamate [cytosol] ⇌ L-glutamate [mitochondrion]

267. beta-alanine zwitterion export
   beta-alanine zwitterion [extracellular] + H+ [extracellular] ⇌ beta-alanine zwitterion [cytosol] + H+ [cytosol]

268. betaine aldehyde export
   betaine aldehyde [extracellular] ⇌ betaine aldehyde [cytosol]

269. Galactosylglycerol export
   3-beta-D-galactosyl-sn-glycerol [cytosol] ⇌ 3-beta-D-galactosyl-sn-glycerol [extracellular]

270. biotin export
   biotinate [extracellular] + H+ [extracellular] ⇌ biotinate [cytosol] + H+ [cytosol]

271. biotin transport
   biotinate [cytosol] ⇌ biotinate [mitochondrion]

272. benzoate(1-) export
   benzoate(1-) [extracellular] ⇌ benzoate(1-) [cytosol]

273. catechol export
   Catechol [extracellular] ⇌ Catechol [cytosol]

274. chitin export
   Chitin monomer [extracellular] ⇌ Chitin monomer [cytosol]

275. choline export
   choline [extracellular] ⇌ choline [cytosol]

276. L-citrulline zwitterion export
   L-citrulline zwitterion [cytosol] ⇌ L-citrulline zwitterion [extracellular]

277. cytosine export
   cytosine [extracellular] + H+ [extracellular] ⇌ cytosine [cytosol] + H+ [cytosol]

278. L-cysteine zwitterion export
   L-cysteine zwitterion [extracellular] + H+ [extracellular] ⇌ L-cysteine zwitterion [cytosol] + H+ [cytosol]

279. L-cystathionine dizwitterion export
   L-cystathionine dizwitterion [extracellular] ⇌ L-cystathionine dizwitterion [cytosol]

280. Cytidine export
   cytidine [extracellular] + H+ [extracellular] ⇌ cytidine [cytosol] + H+ [cytosol]

281. 2'-deoxyadenosine export
   2'-deoxyadenosine [extracellular] + H+ [extracellular] ⇌ 2'-deoxyadenosine [cytosol] + H+ [cytosol]

282. D-alanine zwitterion export
   D-alanine zwitterion [extracellular] + H+ [extracellular] ⇌ D-alanine zwitterion [cytosol] + H+ [cytosol]

283. D-alanine zwitterion transport
   D-alanine zwitterion [cytosol] ⇌ D-alanine zwitterion [peroxisome]

284. 7.8-diaminononanoate cation export
   7,8-diaminononanoate cation [extracellular] + H+ [extracellular] ⇌ 7,8-diaminononanoate cation [cytosol] + H+ [cytosol]

285. 2'-deoxycytidine export
   2'-deoxycytidine [extracellular] + H+ [extracellular] ⇌ 2'-deoxycytidine [cytosol] + H+ [cytosol]

286. 2'-deoxyguanosine export
   2'-deoxyguanosine [extracellular] + H+ [extracellular] ⇌ 2'-deoxyguanosine [cytosol] + H+ [cytosol]

287. Dihydroxyacetone export
   dihydroxyacetone [cytosol] ⇌ dihydroxyacetone [extracellular]

288. (R)-lactate export
   H+ [extracellular] + (R)-lactate [extracellular] ⇌ H+ [cytosol] + (R)-lactate [cytosol]

289. (R)-lactate transport
   (R)-lactate [cytosol] ⇌ (R)-lactate [peroxisome]

290. N-dimethylethanolamine export
   N,N-dimethylethanolamine [extracellular] ⇌ N,N-dimethylethanolamine [cytosol]

291. dTMP(2-) export
   dTMP(2-) [cytosol] ⇌ dTMP(2-) [extracellular]

292. dTTP(4-) export
   dTTP(4-) [extracellular] ⇌ dTTP(4-) [cytosol]

293. Epimelibiose export
   epimelibiose [cytosol] ⇌ epimelibiose [extracellular]

294. formamide export
   formamide [cytosol] ⇌ formamide [extracellular]

295. D-Fructose export
   D-fructose [extracellular] ⇌ D-fructose [cytosol]

296. D-Fructose export_0_0_0_0_0_0_0_0_0_0_0_0_0_0_0_0_0_0_0_0
   D-fructose [extracellular] + H+ [extracellular] ⇌ D-fructose [cytosol] + H+ [cytosol]

297. sn-Glycero-3-phosphocholine export
   sn-glycero-3-phosphocholine [extracellular] ⇌ sn-glycero-3-phosphocholine [cytosol]

298. D-galactopyranose export
   D-galactopyranose [extracellular] ⇌ D-galactopyranose [cytosol]

299. D-glucosamine(1+) export
   D-glucosamine(1+) [extracellular] ⇌ D-glucosamine(1+) [cytosol]

300. Glycolaldehyde export
   glycolaldehyde [extracellular] ⇌ glycolaldehyde [cytosol]

301. L-glutamine zwitterion export
   L-glutamine zwitterion [extracellular] + H+ [extracellular] ⇌ L-glutamine zwitterion [cytosol] + H+ [cytosol]

302. L-glutamate(1-) export
   L-glutamate [extracellular] + 2 H+ [extracellular] ⇌ L-glutamate [cytosol] + 2 H+ [cytosol]

303. glycolate(1-) export
   glycolate(1-) [extracellular] + H+ [extracellular] ⇌ glycolate(1-) [cytosol] + H+ [cytosol]

304. glycogen export
   Glycogen C6H10O5 [extracellular] ⇌ Glycogen C6H10O5 [cytosol]

305. D-glycerate export
   D-glycerate [cytosol] ⇌ D-glycerate [extracellular]

306. Glycerol export
   glycerol [cytosol] ⇌ glycerol [extracellular]

307. glycine zwitterion export
   glycine zwitterion [extracellular] + H+ [extracellular] ⇌ glycine zwitterion [cytosol] + H+ [cytosol]

308. glycine zwitterion transport
   glycine zwitterion [cytosol] ⇌ glycine zwitterion [mitochondrion]

309. Guanosine export
   guanosine [extracellular] + H+ [extracellular] ⇌ guanosine [cytosol] + H+ [cytosol]

310. Guanine export_1_0_1_0_0_1_0_1_0_0_1_0_1_0_0_1_0_1_0_0_1_0_1_0_0
   guanine [extracellular] + H+ [extracellular] ⇌ guanine [cytosol] + H+ [cytosol]

311. 5-hydroxymethylfurfural export
   5-hydroxymethylfurfural [extracellular] ⇌ 5-hydroxymethylfurfural [cytosol]

312. D-Ribulose export
   D-ribulose [extracellular] ⇌ D-ribulose [cytosol]

313. Hydroquinone export
   H+ [extracellular] + hydroquinone [extracellular] ⇌ H+ [cytosol] + hydroquinone [cytosol]

314. Indole-3-acetamide export
   indole-3-acetamide [extracellular] ⇌ Indole-3-acetamide [cytosol]

315. isobutanol export
   isobutanol [cytosol] ⇌ isobutanol [extracellular]

316. indol-3-ylacetaldehyde export
   indol-3-ylacetaldehyde [cytosol] ⇌ indol-3-ylacetaldehyde [extracellular]

317. L-iditol export
   L-iditol [extracellular] ⇌ L-iditol [cytosol]

318. Indole-3-acetate export
   H+ [cytosol] + indole-3-acetate [cytosol] ⇌ H+ [extracellular] + indole-3-acetate [extracellular]

319. myo-Inositol export
   myo-inositol [extracellular] ⇌ myo-Inositol [cytosol]

320. alpha-lactose export
   H+ [extracellular] + alpha-lactose [extracellular] ⇌ H+ [cytosol] + alpha-lactose [cytosol]

321. (S)-lactate export
   H+ [extracellular] + (S)-lactate [extracellular] ⇌ H+ [cytosol] + (S)-lactate [cytosol]

322. L-lysinium(1+) export
   H+ [extracellular] + L-lysinium [extracellular] ⇌ H+ [cytosol] + L-lysinium [cytosol]

323. Maltotriose export
   maltotriose [extracellular] ⇌ maltotriose [cytosol]

324. (S)-mandelate export_1_0_0_0_0_1_0_0_0_0_1_0_0_0_0_1_0_0_0_0_1_0_0_0_0
   (S)-mandelate [extracellular] ⇌ (S)-mandelate [cytosol]

325. Melibiitol export
   melibiitol [cytosol] ⇌ melibiitol [extracellular]

326. N-methylethanolamine export
   N-methylethanolamine [extracellular] ⇌ N-methylethanolamine [cytosol]

327. methionol export
   methionol [cytosol] ⇌ methionol [extracellular]

328. (S)-methylmalonate semialdehyde(1-) export
   (S)-methylmalonate semialdehyde [extracellular] ⇌ (S)-methylmalonate semialdehyde [cytosol]

329. (S)-Methylmalonate semialdehyde transport
   (S)-methylmalonate semialdehyde [cytosol] ⇌ (S)-methylmalonate semialdehyde [mitochondrion]

330. Ammonium transport
   ammonium [cytosol] ⇌ ammonium [peroxisome]

331. nitrate export
   nitrate [extracellular] ⇌ nitrate [cytosol]

332. oxaloacetate(2-) export
   H+ [cytosol] + oxaloacetate(2-) [cytosol] ⇌ H+ [extracellular] + oxaloacetate(2-) [extracellular]

333. 5-oxo-L-prolinate export
   5-oxo-L-prolinate [cytosol] ⇌ 5-oxo-L-prolinate [extracellular]

334. 2-phenylacetamide export
   2-phenylacetamide [extracellular] ⇌ 2-phenylacetamide [cytosol]

335. adenosine 3'.5'-bismonophosphate(4-) export
   adenosine 3',5'-bismonophosphate(4-) [extracellular] ⇌ adenosine 3',5'-bismonophosphate(4-) [cytosol]

336. adenosine 3'.5'-bismonophosphate(4-) transport
   adenosine 3',5'-bismonophosphate(4-) [cytosol] ⇌ adenosine 3',5'-bismonophosphate(4-) [mitochondrion]

337. cellobiose transport
   cellobiose [extracellular] ⇌ cellobiose [cytosol]

338. (S)-3-Hydroxyisobutyrate transport
   (S)-3-hydroxyisobutyrate [cytosol] ⇌ (S)-3-hydroxyisobutyrate [extracellular]

339. aminoacetaldehyde transport
   ammonioacetaldehyde [cytosol] ⇌ ammonioacetaldehyde [extracellular]

340. phosphonatoenolpyruvate export
   H+ [extracellular] + phosphonatoenolpyruvate [extracellular] ⇌ H+ [cytosol] + phosphonatoenolpyruvate [cytosol]

341. phenylglyoxylate export_1_0_0_0_0_1_0_0_0_0_1_0_0_0_0_1_0_0_0_0_1_0_0_0_0
   phenylglyoxylate [extracellular] ⇌ phenylglyoxylate [cytosol]

342. phenol export
   Phenol [extracellular] ⇌ Phenol [cytosol]

343. L-phenylalanine zwitterion export
   H+ [extracellular] + L-phenylalanine zwitterion [extracellular] ⇌ H+ [cytosol] + L-phenylalanine zwitterion [cytosol]

344. keto-phenylpyruvate export
   H+ [extracellular] + keto-phenylpyruvate [extracellular] ⇌ H+ [cytosol] + keto-phenylpyruvate [cytosol]

345. (R)-pantothenate export
   H+ [extracellular] + (R)-pantothenate [extracellular] ⇌ H+ [cytosol] + (R)-pantothenate [cytosol]

346. pyridoxaminium(1+) export
   H+ [extracellular] + pyridoxaminium(1+) [extracellular] ⇌ H+ [cytosol] + pyridoxaminium(1+) [cytosol]

347. Pyridoxine export
   H+ [extracellular] + pyridoxine [extracellular] ⇌ H+ [cytosol] + pyridoxine [cytosol]

348. L-homoserine zwitterion export
   H+ [cytosol] + L-homoserine zwitterion [cytosol] ⇌ H+ [extracellular] + L-homoserine zwitterion [extracellular]

349. L-rhamnono-1.4-lactone export
   L-rhamnono-1,4-lactone [extracellular] ⇌ L-rhamnono-1,4-lactone [cytosol]

350. L-rhamnonate export
   L-rhamnonate [extracellular] ⇌ L-rhamnonate [cytosol]

351. D-Ribose export
   D-ribose [extracellular] ⇌ D-ribose [cytosol]

352. L-rhamnose export
   L-rhamnose [cytosol] ⇌ L-rhamnose [extracellular]

353. Salicin export
   salicin [extracellular] ⇌ salicin [cytosol]

354. L-serine zwitterion export
   H+ [extracellular] + L-serine zwitterion [extracellular] ⇌ H+ [cytosol] + L-serine zwitterion [cytosol]

355. Geranylgeranyl diphosphate export
   geranylgeranyl diphosphate(3-) [cytosol] ⇌ geranylgeranyl diphosphate(3-) [extracellular]

356. spermine export
   H+ [cytosol] + spermine(4+) [extracellular] ⇌ H+ [extracellular] + spermine(4+) [cytosol]

357. Sucrose export
   sucrose [extracellular] → sucrose [cytosol]

358. succinicate semialdehyde(1-) export
   succinicate semialdehyde(1-) [extracellular] ⇌ succinicate semialdehyde(1-) [cytosol]

359. succinicate semialdehyde(1-) transport
   succinicate semialdehyde(1-) [cytosol] ⇌ succinicate semialdehyde(1-) [mitochondrion]

360. thiamine(1+) export
   thiamine(1+) [extracellular] ⇌ thiamine(1+) [cytosol]

361. L-threonine zwitterion export
   H+ [extracellular] + L-threonine zwitterion [extracellular] ⇌ H+ [cytosol] + L-threonine zwitterion [cytosol]

362. L-tyrosine zwitterion export_1_0_0_0_0_1_0_0_0_0_1_0_0_0_0_1_0_0_0_0_1_0_0_0_0
   H+ [extracellular] + L-tyrosine zwitterion [extracellular] ⇌ H+ [cytosol] + L-tyrosine zwitterion [cytosol]

363. urate export
   Urate C5H4N4O3 [cytosol] ⇌ Urate C5H4N4O3 [extracellular]

364. urea export
   Urea [extracellular] ⇌ Urea [cytosol]

365. Uridine export
   H+ [extracellular] + uridine [extracellular] ⇌ H+ [cytosol] + uridine [cytosol]

366. L-valine zwitterion export
   L-valine zwitterion [extracellular] ⇌ L-valine zwitterion [cytosol]

367. L-valine zwitterion transport
   L-valine zwitterion [cytosol] ⇌ L-valine zwitterion [mitochondrion]

368. D-Xylose export
   D-xylose [extracellular] ⇌ D-xylose [cytosol]

369. D-Xylulose export
   D-xylulose [extracellular] ⇌ D-xylulose [cytosol]

370. (R)-mevalonate export
   (R)-mevalonate [cytosol] → (R)-mevalonate [extracellular]

371. 2-phosphonato-D-glycerate(3-) export_1_1_0_0_0_1_1_0_0_0_1_1_0_0_0_1_1_0_0_0_1_1_0_0_0
   2-phosphonato-D-glycerate(3-) [cytosol] → 2-phosphonato-D-glycerate(3-) [extracellular]

372. O-phosphonato-L-serine export
   O-phosphonato-L-serine [cytosol] → O-phosphonato-L-serine [extracellular]

373. GMP(2-) export
   GMP(2-) [cytosol] → GMP(2-) [extracellular]

374. 6-phosphonatooxy-D-gluconate export
   6-phosphonatooxy-D-gluconate [cytosol] → 6-phosphonatooxy-D-gluconate [extracellular]

375. alpha-D-glucosamine 6-phosphate export
   alpha-D-glucosamine 6-phosphate [cytosol] → alpha-D-glucosamine 6-phosphate [extracellular]

376. carbamoyl phosphate(2-) export
   carbamoyl phosphate(2-) [cytosol] → carbamoyl phosphate(2-) [extracellular]

377. alpha-D-glucose 1-phosphate(2-) export
   alpha-D-glucose 1-phosphate(2-) [cytosol] → alpha-D-glucose 1-phosphate(2-) [extracellular]

378. alpha-D-glucose 6-phosphate(2-) export
   alpha-D-glucose 6-phosphate(2-) [cytosol] → alpha-D-glucose 6-phosphate(2-) [extracellular]

379. alpha-D-mannose 6-phosphate(2-) export
   alpha-D-mannose 6-phosphate(2-) [cytosol] → alpha-D-mannose 6-phosphate(2-) [extracellular]

380. ergosta-5,7,22,24(28)-tetraen-3beta-ol export_1_0_1_1_1_1_0_1_1_1_1_0_1_1_1_1_0_1_1_1_1_0_1_1_1
   ergosta-5,7,22,24(28)-tetraen-3beta-ol [cytosol] → ergosta-5,7,22,24(28)-tetraen-3beta-ol [extracellular]

381. N-Ribosylnicotinamide export_0_1_0_0_0_0_1_0_0_0_0_1_0_0_0_0_1_0_0_0_0_1_0_0_0
   N-ribosylnicotinamide [extracellular] ⇌ N-ribosylnicotinamide [cytosol]

382. Pyridoxal export_0_1_0_0_0_0_1_0_0_0_0_1_0_0_0_0_1_0_0_0_0_1_0_0_0
   H+ [extracellular] + pyridoxal [extracellular] ⇌ H+ [cytosol] + pyridoxal [cytosol]

383. NMN(-) export_0_1_0_0_0_0_1_0_0_0_0_1_0_0_0_0_1_0_0_0_0_1_0_0_0
   H+ [extracellular] + NMN(-) [extracellular] ⇌ H+ [cytosol] + NMN(-) [cytosol]

384. choline phosphate(1-) export_0_1_0_0_0_0_1_0_0_0_0_1_0_0_0_0_1_0_0_0_0_1_0_0_0
   choline phosphate(1-) [cytosol] → choline phosphate(1-) [extracellular]

385. L-methionine zwitterion export_0_1_1_1_1_0_1_1_1_1_0_1_1_1_1_0_1_1_1_1_0_1_1_1_1
   H+ [extracellular] + L-methionine zwitterion [extracellular] ⇌ H+ [cytosol] + L-methionine zwitterion [cytosol]

386. L-methionine zwitterion transport
   L-methionine zwitterion [cytosol] ⇌ L-methionine zwitterion [mitochondrion]

387. nitrite export_0_1_1_1_1_0_1_1_1_1_0_1_1_1_1_0_1_1_1_1_0_1_1_1_1
   nitrite [extracellular] ⇌ nitrite [cytosol]

388. Xylitol export_0_0_1_0_1_0_0_1_0_1_0_0_1_0_1_0_0_1_0_1_0_0_1_0_1
   xylitol [extracellular] ⇌ xylitol [cytosol]

389. cerotate export_0_0_0_1_1_0_0_0_1_1_0_0_0_1_1_0_0_0_1_1_0_0_0_1_1
   cerotate [cytosol] ⇌ cerotate [extracellular]

390. Sucrose export_0_0_0_1_0_0_0_0_1_0_0_0_0_1_0_0_0_0_1_0_0_0_0_1_0
   H+ [extracellular] + sucrose [extracellular] → H+ [cytosol] + sucrose [cytosol]

391. riboflavin(1-) export_0_0_0_1_0_0_0_0_1_0_0_0_0_1_0_0_0_0_1_0_0_0_0_1_0
   H+ [extracellular] + riboflavin(1-) [extracellular] ⇌ H+ [cytosol] + riboflavin(1-) [cytosol]

392. dodecanoate export_0_0_0_0_0_0_0_0_0_0_0_0_0_0_0_0_0_0_0_0
   dodecanoate [cytosol] ⇌ dodecanoate [extracellular]

393. 2.3-dihydroxybenzoate export_0_0_0_0_0_0_0_0_0_0_0_0_0_0_0_0_0_0_0_0
   2,3-dihydroxybenzoate [extracellular] ⇌ 2,3-dihydroxybenzoate [cytosol]

394. ATP:ADP phosphotransferase (2.7.4.6)
   ADP(3-) [cytosol] + ATP(4-) [mitochondrion] + H+ [mitochondrion] → ADP(3-) [mitochondrion] + ATP(4-) [cytosol] + H+ [mitochondrion]
   Genes: KAH1730348.1

395. ATP maintenance (3.6.1.5|3.6.3.6), EC 3.6.3.17
   ATP(4-) [cytosol] + H2O [cytosol] → ADP(3-) [cytosol] + H+ [extracellular] + phosphate [cytosol]
   Genes: KAH1730342.1 or KAH1712485.1

396. hydrogenphosphate export
   ATP(4-) [cytosol] + H2O [cytosol] + sphingosine(1+) [cytosol] ⇌ ADP(3-) [cytosol] + H+ [cytosol] + phosphate [cytosol] + sphingosine(1+) [extracellular]

397. L-cysteate(1-) export
   ATP(4-) [cytosol] + H2O [cytosol] + L-cysteate(1-) [extracellular] ⇌ ADP(3-) [cytosol] + H+ [cytosol] + L-cysteate(1-) [cytosol] + phosphate [cytosol]

398. hydrogenphosphate export
   ATP(4-) [cytosol] + H2O [cytosol] + sphinganine(1+) [cytosol] ⇌ ADP(3-) [cytosol] + H+ [cytosol] + phosphate [cytosol] + sphinganine(1+) [extracellular]

399. acyl-CoA transport to peroxisome
   ATP(4-) [cytosol] + 2 H2O [cytosol] + hexacosanoyl-CoA [cytosol] → ADP(3-) [cytosol] + coenzyme A(4-) [peroxisome] + 2 H+ [cytosol] + cerotate [peroxisome] + phosphate [cytosol]

400. acyl-CoA transport to peroxisome
   ATP(4-) [cytosol] + 2 H2O [cytosol] + stearoyl-CoA(4-) [cytosol] → ADP(3-) [cytosol] + coenzyme A(4-) [mitochondrion] + 2 H+ [cytosol] + stearate [mitochondrion] + phosphate [cytosol]

401. transport
   AMP(2-) [peroxisome] + ATP(4-) [cytosol] ⇌ AMP(2-) [cytosol] + ATP(4-) [peroxisome]

402. acyl-CoA transport to peroxisome
   icosanoyl-CoA(4-) [cytosol] + ATP(4-) [cytosol] + 2 H2O [cytosol] → ADP(3-) [cytosol] + arachidate [peroxisome] + coenzyme A(4-) [peroxisome] + 2 H+ [cytosol] + phosphate [cytosol]

403. acyl-CoA transport to peroxisome
   ATP(4-) [cytosol] + behenoyl-CoA(4-) [cytosol] + 2 H2O [cytosol] → ADP(3-) [cytosol] + behenate [peroxisome] + coenzyme A(4-) [peroxisome] + 2 H+ [cytosol] + phosphate [cytosol]

404. acyl-CoA transport to peroxisome
   ATP(4-) [cytosol] + 2 H2O [cytosol] + tetracosanoyl-CoA [cytosol] → ADP(3-) [cytosol] + coenzyme A(4-) [peroxisome] + 2 H+ [cytosol] + phosphate [cytosol] + lignocerate [peroxisome]

405. acyl-CoA transport to peroxisome
   (9Z)-tetradecenoyl-CoA [cytosol] + ATP(4-) [cytosol] + 2 H2O [cytosol] → (9Z)-myristoleate [mitochondrion] + ADP(3-) [cytosol] + coenzyme A(4-) [mitochondrion] + 2 H+ [cytosol] + phosphate [cytosol]

406. acyl-CoA transport to peroxisome
   (10E)-heptadecenoyl-CoA [cytosol] + ATP(4-) [cytosol] + 2 H2O [cytosol] → (10E)-heptadecenoate [mitochondrion] + ADP(3-) [cytosol] + coenzyme A(4-) [mitochondrion] + 2 H+ [cytosol] + phosphate [cytosol]

407. acyl-CoA transport to mitochondria
   ATP(4-) [cytosol] + 2 H2O [cytosol] + heptadecanoyl-CoA [cytosol] → ADP(3-) [cytosol] + coenzyme A(4-) [mitochondrion] + 2 H+ [cytosol] + heptadecanoate [mitochondrion] + phosphate [cytosol]

408. D-Mannitol export
   H+ [extracellular] + D-mannitol [extracellular] ⇌ H+ [cytosol] + D-mannitol [cytosol]

409. D-Mannitol export
   D-mannitol [cytosol] ⇌ D-mannitol [extracellular]